# Metabolic pathways - Chlamydia trachomatis D-LC (part 1 of 3)
KEGG pathway ctf01100
Organism: Chlamydia trachomatis D-LC (Prokaryotes > Bacteria > Chlamydiota > Chlamydia)
Projected from a reference pathway through KEGG orthologs, so not all of it need apply to this organism.
Class: Pathway map

[Fatty acid biosynthesis, elongation (module M00083, complete in this genome)]
(1) Acetyl-[acyl-carrier protein] + Malonyl-[acyl-carrier protein] <=> Acetoacetyl-[acp]. Acetyl-[acyl-carrier protein] + Malonyl-[acyl-carrier protein] <=> Acetoacetyl-[acp] + CO2 + Acyl-carrier protein (R04355, EC 2.3.1.179). Catalysed by 3-oxoacyl-[acyl-carrier-protein] synthase II: fabF (CTDLC_0770).
(2) Acetoacetyl-[acp] <=> (3R)-3-Hydroxybutanoyl-[acyl-carrier protein]. (3R)-3-Hydroxybutanoyl-[acyl-carrier protein] + NADP+ <=> Acetoacetyl-[acp] + NADPH + H+ (R04533, EC 1.1.1.100). Catalysed by 3-oxoacyl-[acyl-carrier protein] reductase: fabG (CTDLC_0237).
(3) (3R)-3-Hydroxybutanoyl-[acyl-carrier protein] <=> But-2-enoyl-[acyl-carrier protein]. (3R)-3-Hydroxybutanoyl-[acyl-carrier protein] <=> But-2-enoyl-[acyl-carrier protein] + H2O (R04428, EC 4.2.1.59). Catalysed by 3-hydroxyacyl-[acyl-carrier-protein] dehydratase: fabZ (CTDLC_0532).
(4) But-2-enoyl-[acyl-carrier protein] <=> Butyryl-[acp]. Butyryl-[acp] + NAD+ <=> But-2-enoyl-[acyl-carrier protein] + NADH + H+ (R04429, EC 1.3.1.9). Catalysed by enoyl-[acyl-carrier protein] reductase I: fabI (CTDLC_0104). Alternatively: Butyryl-[acp] + NADP+ <=> But-2-enoyl-[acyl-carrier protein] + NADPH + H+ (R04430, EC 1.3.1.10). Catalysed by enoyl-[acyl-carrier protein] reductase I: fabI.
(5) Butyryl-[acp] + Malonyl-[acyl-carrier protein] <=> 3-Oxohexanoyl-[acp]. Butyryl-[acp] + Malonyl-[acyl-carrier protein] <=> 3-Oxohexanoyl-[acp] + CO2 + Acyl-carrier protein (R04952, EC 2.3.1.179). Catalysed by 3-oxoacyl-[acyl-carrier-protein] synthase II: fabF.
(6) 3-Oxohexanoyl-[acp] <=> (3R)-3-Hydroxyhexanoyl-[acyl-carrier protein]. (3R)-3-Hydroxyhexanoyl-[acyl-carrier protein] + NADP+ <=> 3-Oxohexanoyl-[acp] + NADPH + H+ (R04953, EC 1.1.1.100). Catalysed by 3-oxoacyl-[acyl-carrier protein] reductase: fabG.
(7) (3R)-3-Hydroxyhexanoyl-[acyl-carrier protein] <=> trans-Hex-2-enoyl-[acp]. (3R)-3-Hydroxyhexanoyl-[acyl-carrier protein] <=> trans-Hex-2-enoyl-[acp] + H2O (R04954, EC 4.2.1.59). Catalysed by 3-hydroxyacyl-[acyl-carrier-protein] dehydratase: fabZ.
(8) trans-Hex-2-enoyl-[acp] <=> Hexanoyl-[acp]. Hexanoyl-[acp] + NAD+ <=> trans-Hex-2-enoyl-[acp] + NADH + H+ (R04955, EC 1.3.1.9). Catalysed by enoyl-[acyl-carrier protein] reductase I: fabI. Alternatively: Hexanoyl-[acp] + NADP+ <=> trans-Hex-2-enoyl-[acp] + NADPH + H+ (R04956, EC 1.3.1.10). Catalysed by enoyl-[acyl-carrier protein] reductase I: fabI.
(9) Hexanoyl-[acp] + Malonyl-[acyl-carrier protein] <=> 3-Oxooctanoyl-[acp]. Hexanoyl-[acp] + Malonyl-[acyl-carrier protein] <=> 3-Oxooctanoyl-[acp] + CO2 + Acyl-carrier protein (R04957, EC 2.3.1.179). Catalysed by 3-oxoacyl-[acyl-carrier-protein] synthase II: fabF.
(10) 3-Oxooctanoyl-[acp] <=> (3R)-3-Hydroxyoctanoyl-[acyl-carrier protein]. (3R)-3-Hydroxyoctanoyl-[acyl-carrier protein] + NADP+ <=> 3-Oxooctanoyl-[acp] + NADPH + H+ (R04536, EC 1.1.1.100). Catalysed by 3-oxoacyl-[acyl-carrier protein] reductase: fabG.
(11) (3R)-3-Hydroxyoctanoyl-[acyl-carrier protein] <=> trans-Oct-2-enoyl-[acp]. (3R)-3-Hydroxyoctanoyl-[acyl-carrier protein] <=> trans-Oct-2-enoyl-[acp] + H2O (R04537, EC 4.2.1.59). Catalysed by 3-hydroxyacyl-[acyl-carrier-protein] dehydratase: fabZ.
(12) trans-Oct-2-enoyl-[acp] <=> Octanoyl-[acp]. Octanoyl-[acp] + NAD+ <=> trans-Oct-2-enoyl-[acp] + NADH + H+ (R04958, EC 1.3.1.9). Catalysed by enoyl-[acyl-carrier protein] reductase I: fabI. Alternatively: Octanoyl-[acp] + NADP+ <=> trans-Oct-2-enoyl-[acp] + NADPH + H+ (R04959, EC 1.3.1.10). Catalysed by enoyl-[acyl-carrier protein] reductase I: fabI.
(13) Octanoyl-[acp] + Malonyl-[acyl-carrier protein] <=> 3-Oxodecanoyl-[acp]. Octanoyl-[acp] + Malonyl-[acyl-carrier protein] <=> 3-Oxodecanoyl-[acp] + CO2 + Acyl-carrier protein (R04960, EC 2.3.1.179). Catalysed by 3-oxoacyl-[acyl-carrier-protein] synthase II: fabF.
(14) 3-Oxodecanoyl-[acp] <=> (3R)-3-Hydroxydecanoyl-[acyl-carrier protein]. (3R)-3-Hydroxydecanoyl-[acyl-carrier protein] + NADP+ <=> 3-Oxodecanoyl-[acp] + NADPH (R04534, EC 1.1.1.100). Catalysed by 3-oxoacyl-[acyl-carrier protein] reductase: fabG.
(15) (3R)-3-Hydroxydecanoyl-[acyl-carrier protein] <=> trans-Dec-2-enoyl-[acp]. (3R)-3-Hydroxydecanoyl-[acyl-carrier protein] <=> trans-Dec-2-enoyl-[acp] + H2O (R04535, EC 4.2.1.59). Catalysed by 3-hydroxyacyl-[acyl-carrier-protein] dehydratase: fabZ.
(16) trans-Dec-2-enoyl-[acp] <=> Decanoyl-[acp]. Decanoyl-[acp] + NAD+ <=> trans-Dec-2-enoyl-[acp] + NADH + H+ (R04961, EC 1.3.1.9). Catalysed by enoyl-[acyl-carrier protein] reductase I: fabI. Alternatively: Decanoyl-[acp] + NADP+ <=> trans-Dec-2-enoyl-[acp] + NADPH + H+ (R04962, EC 1.3.1.10). Catalysed by enoyl-[acyl-carrier protein] reductase I: fabI.
(17) Decanoyl-[acp] + Malonyl-[acyl-carrier protein] <=> 3-Oxododecanoyl-[acp]. Decanoyl-[acp] + Malonyl-[acyl-carrier protein] <=> 3-Oxododecanoyl-[acp] + CO2 + Acyl-carrier protein (R04963, EC 2.3.1.179). Catalysed by 3-oxoacyl-[acyl-carrier-protein] synthase II: fabF.
(18) 3-Oxododecanoyl-[acp] <=> (3R)-3-Hydroxydodecanoyl-[acyl-carrier protein]. (3R)-3-Hydroxydodecanoyl-[acyl-carrier protein] + NADP+ <=> 3-Oxododecanoyl-[acp] + NADPH + H+ (R04964, EC 1.1.1.100). Catalysed by 3-oxoacyl-[acyl-carrier protein] reductase: fabG.
(19) (3R)-3-Hydroxydodecanoyl-[acyl-carrier protein] <=> trans-Dodec-2-enoyl-[acp]. (3R)-3-Hydroxydodecanoyl-[acyl-carrier protein] <=> trans-Dodec-2-enoyl-[acp] + H2O (R04965, EC 4.2.1.59). Catalysed by 3-hydroxyacyl-[acyl-carrier-protein] dehydratase: fabZ.
(20) trans-Dodec-2-enoyl-[acp] <=> Dodecanoyl-[acyl-carrier protein]. Dodecanoyl-[acyl-carrier protein] + NAD+ <=> trans-Dodec-2-enoyl-[acp] + NADH + H+ (R04724, EC 1.3.1.9). Catalysed by enoyl-[acyl-carrier protein] reductase I: fabI. Alternatively: Dodecanoyl-[acyl-carrier protein] + NADP+ <=> trans-Dodec-2-enoyl-[acp] + NADPH + H+ (R04725, EC 1.3.1.10). Catalysed by enoyl-[acyl-carrier protein] reductase I: fabI.
(21) Dodecanoyl-[acyl-carrier protein] + Malonyl-[acyl-carrier protein] <=> 3-Oxotetradecanoyl-[acp]. Dodecanoyl-[acyl-carrier protein] + Malonyl-[acyl-carrier protein] <=> 3-Oxotetradecanoyl-[acp] + CO2 + Acyl-carrier protein (R04726, EC 2.3.1.179). Catalysed by 3-oxoacyl-[acyl-carrier-protein] synthase II: fabF.
(22) 3-Oxotetradecanoyl-[acp] <=> (3R)-3-Hydroxytetradecanoyl-[acyl-carrier protein]. (3R)-3-Hydroxytetradecanoyl-[acyl-carrier protein] + NADP+ <=> 3-Oxotetradecanoyl-[acp] + NADPH + H+ (R04566, EC 1.1.1.100). Catalysed by 3-oxoacyl-[acyl-carrier protein] reductase: fabG.
(23) (3R)-3-Hydroxytetradecanoyl-[acyl-carrier protein] <=> trans-Tetradec-2-enoyl-[acp]. (3R)-3-Hydroxytetradecanoyl-[acyl-carrier protein] <=> trans-Tetradec-2-enoyl-[acp] + H2O (R04568, EC 4.2.1.59). Catalysed by 3-hydroxyacyl-[acyl-carrier-protein] dehydratase: fabZ.
(24) trans-Tetradec-2-enoyl-[acp] <=> Tetradecanoyl-[acp]. Tetradecanoyl-[acp] + NAD+ <=> trans-Tetradec-2-enoyl-[acp] + NADH + H+ (R04966, EC 1.3.1.9). Catalysed by enoyl-[acyl-carrier protein] reductase I: fabI. Alternatively: Tetradecanoyl-[acp] + NADP+ <=> trans-Tetradec-2-enoyl-[acp] + NADPH + H+ (R04967, EC 1.3.1.10). Catalysed by enoyl-[acyl-carrier protein] reductase I: fabI.
(25) Tetradecanoyl-[acp] + Malonyl-[acyl-carrier protein] <=> 3-Oxohexadecanoyl-[acp]. Tetradecanoyl-[acp] + Malonyl-[acyl-carrier protein] <=> 3-Oxohexadecanoyl-[acp] + CO2 + Acyl-carrier protein (R04968, EC 2.3.1.179). Catalysed by 3-oxoacyl-[acyl-carrier-protein] synthase II: fabF.
(26) 3-Oxohexadecanoyl-[acp] <=> (3R)-3-Hydroxypalmitoyl-[acyl-carrier protein]. (3R)-3-Hydroxypalmitoyl-[acyl-carrier protein] + NADP+ <=> 3-Oxohexadecanoyl-[acp] + NADPH + H+ (R04543, EC 1.1.1.100). Catalysed by 3-oxoacyl-[acyl-carrier protein] reductase: fabG.
(27) (3R)-3-Hydroxypalmitoyl-[acyl-carrier protein] <=> trans-Hexadec-2-enoyl-[acp]. (3R)-3-Hydroxypalmitoyl-[acyl-carrier protein] <=> trans-Hexadec-2-enoyl-[acp] + H2O (R04544, EC 4.2.1.59). Catalysed by 3-hydroxyacyl-[acyl-carrier-protein] dehydratase: fabZ.
(28) trans-Hexadec-2-enoyl-[acp] <=> Hexadecanoyl-[acp]. Hexadecanoyl-[acp] + NAD+ <=> trans-Hexadec-2-enoyl-[acp] + NADH + H+ (R04969, EC 1.3.1.9). Catalysed by enoyl-[acyl-carrier protein] reductase I: fabI. Alternatively: Hexadecanoyl-[acp] + NADP+ <=> trans-Hexadec-2-enoyl-[acp] + NADPH + H+ (R04970, EC 1.3.1.10). Catalysed by enoyl-[acyl-carrier protein] reductase I: fabI.

[Pentose phosphate pathway (Pentose phosphate cycle) (module M00004, complete in this genome)]
(1) beta-D-Glucose 6-phosphate <=> D-Glucono-1,5-lactone 6-phosphate. beta-D-Glucose 6-phosphate + NADP+ <=> D-Glucono-1,5-lactone 6-phosphate + NADPH + H+ (R02736, EC 1.1.1.363, 1.1.1.49). Catalysed by glucose-6-phosphate 1-dehydrogenase: zwf (CTDLC_0185). Alternatively: beta-D-Glucose 6-phosphate + NAD+ <=> D-Glucono-1,5-lactone 6-phosphate + NADH + H+ (R10907, EC 1.1.1.363). Catalysed by glucose-6-phosphate 1-dehydrogenase: zwf.
(2) D-Glucono-1,5-lactone 6-phosphate <=> 6-Phospho-D-gluconate. D-Glucono-1,5-lactone 6-phosphate + H2O <=> 6-Phospho-D-gluconate (R02035, EC 3.1.1.31). Catalysed by 6-phosphogluconolactonase: devB (CTDLC_0186).
(3) 6-Phospho-D-gluconate <=> D-Ribulose 5-phosphate. 6-Phospho-D-gluconate + NADP+ <=> D-Ribulose 5-phosphate + CO2 + NADPH + H+ (R01528, EC 1.1.1.44). Catalysed by 6-phosphogluconate dehydrogenase: gnd (CTDLC_0063). Alternatively: 6-Phospho-D-gluconate + NAD+ <=> D-Ribulose 5-phosphate + CO2 + NADH + H+ (R10221, EC 1.1.1.343). Catalysed by 6-phosphogluconate dehydrogenase: gnd.
(4) D-Ribulose 5-phosphate <=> D-Xylulose 5-phosphate (R01529, EC 5.1.3.1). Catalysed by ribulose-phosphate 3-epimerase: araD (CTDLC_0121).
(5) From the product of step 3: D-Ribulose 5-phosphate <=> D-Ribose 5-phosphate. D-Ribose 5-phosphate <=> D-Ribulose 5-phosphate (R01056, EC 5.3.1.6). Catalysed by ribose 5-phosphate isomerase A: rpiA (CTDLC_0213).
(6) D-Ribose 5-phosphate + D-Xylulose 5-phosphate <=> Sedoheptulose 7-phosphate + D-Glyceraldehyde 3-phosphate. Sedoheptulose 7-phosphate + D-Glyceraldehyde 3-phosphate <=> D-Ribose 5-phosphate + D-Xylulose 5-phosphate (R01641, EC 2.2.1.1). Catalysed by transketolase: tktB (CTDLC_0750).
(7) Sedoheptulose 7-phosphate + D-Glyceraldehyde 3-phosphate <=> D-Erythrose 4-phosphate + D-Fructose 6-phosphate (R08575, EC 2.2.1.2). Catalysed by transaldolase: tal (CTDLC_0313).
(8) D-Erythrose 4-phosphate + D-Xylulose 5-phosphate <=> D-Fructose 6-phosphate + D-Glyceraldehyde 3-phosphate. D-Fructose 6-phosphate + D-Glyceraldehyde 3-phosphate <=> D-Erythrose 4-phosphate + D-Xylulose 5-phosphate (R01067, EC 2.2.1.1). Catalysed by transketolase: tktB.
(9) D-Fructose 6-phosphate <=> alpha-D-Glucose 6-phosphate. alpha-D-Glucose 6-phosphate <=> D-Fructose 6-phosphate (R13199, EC 5.3.1.9). Catalysed by glucose-6-phosphate isomerase: pgi (CTDLC_0378).
(10) alpha-D-Glucose 6-phosphate <=> beta-D-Glucose 6-phosphate (R02739, EC 5.3.1.9). Catalysed by glucose-6-phosphate isomerase: pgi.

[Heme biosynthesis, plants and bacteria, glutamate => heme (module M00121, complete in this genome)]
(1) L-Glutamate <=> L-Glutamyl-tRNA(Glu). tRNA(Glu) + L-Glutamate + ATP <=> L-Glutamyl-tRNA(Glu) + Diphosphate + AMP (R05578, EC 6.1.1.17). Catalysed by glutamyl-tRNA synthetase: gltX (CTDLC_0445).
(2) L-Glutamyl-tRNA(Glu) <=> (S)-4-Amino-5-oxopentanoate. L-Glutamyl-tRNA(Glu) + NADPH + H+ <=> (S)-4-Amino-5-oxopentanoate + tRNA(Glu) + NADP+ (R04109, EC 1.2.1.70). Catalysed by glutamyl-tRNA reductase: hemA (CTDLC_0662).
(3) (S)-4-Amino-5-oxopentanoate <=> 5-Aminolevulinate. 5-Aminolevulinate <=> (S)-4-Amino-5-oxopentanoate (R02272, EC 5.4.3.8). Catalysed by glutamate-1-semialdehyde 2,1-aminomutase: hemL (CTDLC_0210).
(4) 5-Aminolevulinate <=> Porphobilinogen. 2 5-Aminolevulinate <=> Porphobilinogen + 2 H2O (R00036, EC 4.2.1.24). Catalysed by porphobilinogen synthase: hemB (CTDLC_0633).
(5) Porphobilinogen <=> Hydroxymethylbilane. 4 Porphobilinogen + H2O <=> Hydroxymethylbilane + 4 Ammonia (R00084, EC 2.5.1.61). Catalysed by hydroxymethylbilane synthase: hemC (CTDLC_0299).
(6) Hydroxymethylbilane <=> Uroporphyrinogen III. Hydroxymethylbilane <=> Uroporphyrinogen III + H2O (R03165, EC 4.2.1.75). Catalysed by uroporphyrinogen-III synthase: hemD (CTDLC_0433).
(7) Uroporphyrinogen III <=> Coproporphyrinogen III. Uroporphyrinogen III <=> Coproporphyrinogen III + 4 CO2 (R03197, EC 4.1.1.37). Catalysed by uroporphyrinogen decarboxylase: hemE (CTDLC_0747).
(8) Coproporphyrinogen III <=> Protoporphyrinogen IX. Coproporphyrinogen III + 2 S-Adenosyl-L-methionine <=> Protoporphyrinogen IX + 2 CO2 + 2 L-Methionine + 2 5'-Deoxyadenosine (R06895, EC 1.3.98.3). Catalysed by oxygen-independent coproporphyrinogen III oxidase: hemN_2 (CTDLC_0746).
(9) Protoporphyrinogen IX <=> Protoporphyrin. Protoporphyrinogen IX + 3 Oxygen <=> Protoporphyrin + 3 Hydrogen peroxide (R03222, EC 1.3.3.4). Catalysed by protoporphyrinogen/coproporphyrinogen III oxidase: hemG (CTDLC_0745).
(10) Protoporphyrin <=> Heme. Protoporphyrin + Fe2+ <=> Heme + 2 H+ (R00310, EC 4.98.1.1). Catalysed by protoporphyrin/coproporphyrin ferrochelatase: hemH (CTDLC_0485).

[Tetrahydrofolate biosynthesis, mediated by ribA and trpF, GTP => THF (module M00840, complete in this genome)]
(1) GTP <=> 2,5-Diamino-6-(5-phospho-D-ribosylamino)pyrimidin-4(3H)-one. GTP + 4 H2O <=> Formate + 2,5-Diamino-6-(5-phospho-D-ribosylamino)pyrimidin-4(3H)-one + 2 Orthophosphate (R00425, EC 3.5.4.25). Catalysed by 3,4-dihydroxy 2-butanone 4-phosphate synthase / GTP cyclohydrolase II: ribA (CTDLC_0731).
(2) 2,5-Diamino-6-(5-phospho-D-ribosylamino)pyrimidin-4(3H)-one <=> Dihydroneopterin phosphate. 2,5-Diamino-6-(5-phospho-D-ribosylamino)pyrimidin-4(3H)-one <=> Dihydroneopterin phosphate + H2O (R11072, EC 4.2.1.160). Catalysed by 2,5-diamino-6-(5-phospho-D-ribosylamino)pyrimidin-4(3H)-one isomerase/dehydratase: trpC (CTDLC_0327).
(3) Dihydroneopterin phosphate <=> 7,8-Dihydroneopterin. Reaction R04621. No gene is listed for this step.
(4) 7,8-Dihydroneopterin <=> 6-(Hydroxymethyl)-7,8-dihydropterin. 7,8-Dihydroneopterin <=> Glycolaldehyde + 6-(Hydroxymethyl)-7,8-dihydropterin (R03504, EC 4.1.2.25). Catalysed by 7,8-dihydroneopterin aldolase/epimerase/oxygenase: folX (CTDLC_0614).
(5) 6-(Hydroxymethyl)-7,8-dihydropterin <=> 6-Hydroxymethyl-7,8-dihydropterin diphosphate. ATP + 6-(Hydroxymethyl)-7,8-dihydropterin <=> AMP + 6-Hydroxymethyl-7,8-dihydropterin diphosphate (R03503, EC 2.7.6.3). Catalysed by 2-amino-4-hydroxy-6-hydroxymethyldihydropteridine diphosphokinase / dihydropteroate synthase: folP (CTDLC_0613).
(6) From the product of step 4: 6-(Hydroxymethyl)-7,8-dihydropterin <=> Dihydropteroate. 6-(Hydroxymethyl)-7,8-dihydropterin + 4-Aminobenzoate <=> Dihydropteroate + H2O (R03066, EC 2.5.1.15). Catalysed by 2-amino-4-hydroxy-6-hydroxymethyldihydropteridine diphosphokinase / dihydropteroate synthase: folP.
(7) From the product of step 5: 6-Hydroxymethyl-7,8-dihydropterin diphosphate <=> Dihydropteroate. 6-Hydroxymethyl-7,8-dihydropterin diphosphate + 4-Aminobenzoate <=> Diphosphate + Dihydropteroate (R03067, EC 2.5.1.15). Catalysed by 2-amino-4-hydroxy-6-hydroxymethyldihydropteridine diphosphokinase / dihydropteroate synthase: folP.
(8) Dihydropteroate <=> Dihydrofolate. ATP + Dihydropteroate + L-Glutamate <=> ADP + Orthophosphate + Dihydrofolate (R02237, EC 6.3.2.12, 6.3.2.17). Catalysed by dihydrofolate synthase / folylpolyglutamate synthase: CTDLC_0611.
(9) Dihydrofolate <=> Tetrahydrofolate. Tetrahydrofolate + NAD+ <=> Dihydrofolate + NADH + H+ (R00936, EC 1.5.1.3). Catalysed by dihydrofolate reductase: folA (CTDLC_0612). Alternatively: Tetrahydrofolate + NADP+ <=> Dihydrofolate + NADPH + H+ (R00939, EC 1.5.1.3). Catalysed by dihydrofolate reductase: folA.

[Deoxyribonucleotide biosynthesis, ADP/GDP/CDP/UDP => dATP/dGTP/dCTP/dUTP (module M00053, complete in this genome)]
(1) ADP <=> dADP. dADP + Thioredoxin disulfide + H2O <=> Thioredoxin + ADP (R02017, EC 1.17.4.1). Catalysed by ribonucleoside-diphosphate reductase alpha chain: nrdA (CTDLC_0827); ribonucleoside-diphosphate reductase beta chain: nrdB (CTDLC_0828).
(2) dADP <=> dATP. ATP + dADP <=> ADP + dATP (R01137, EC 2.7.4.6). Catalysed by nucleoside-diphosphate kinase: ndk (CTDLC_0500).
(3) New starting compound: GDP <=> dGDP. dGDP + Thioredoxin disulfide + H2O <=> GDP + Thioredoxin (R02019, EC 1.17.4.1). Catalysed by ribonucleoside-diphosphate reductase alpha chain: nrdA; ribonucleoside-diphosphate reductase beta chain: nrdB.
(4) dGDP <=> dGTP. ATP + dGDP <=> ADP + dGTP (R01857, EC 2.7.4.6). Catalysed by nucleoside-diphosphate kinase: ndk.
(5) New starting compound: CDP <=> dCDP. dCDP + Thioredoxin disulfide + H2O <=> Thioredoxin + CDP (R02024, EC 1.17.4.1). Catalysed by ribonucleoside-diphosphate reductase alpha chain: nrdA; ribonucleoside-diphosphate reductase beta chain: nrdB.
(6) dCDP <=> dCTP. ATP + dCDP <=> ADP + dCTP (R02326, EC 2.7.4.6). Catalysed by nucleoside-diphosphate kinase: ndk.
(7) New starting compound: UDP <=> dUDP. dUDP + Thioredoxin disulfide + H2O <=> Thioredoxin + UDP (R02018, EC 1.17.4.1). Catalysed by ribonucleoside-diphosphate reductase alpha chain: nrdA; ribonucleoside-diphosphate reductase beta chain: nrdB.
(8) dUDP <=> dUTP. ATP + dUDP <=> ADP + dUTP (R02331, EC 2.7.4.6). Catalysed by nucleoside-diphosphate kinase: ndk.

[Shikimate pathway, phosphoenolpyruvate + erythrose-4P => chorismate (module M00022, complete in this genome)]
(1) Phosphoenolpyruvate + D-Erythrose 4-phosphate <=> 2-Dehydro-3-deoxy-D-arabino-heptonate 7-phosphate. Phosphoenolpyruvate + D-Erythrose 4-phosphate + H2O <=> 2-Dehydro-3-deoxy-D-arabino-heptonate 7-phosphate + Orthophosphate (R01826, EC 2.5.1.54). Catalysed by 3-deoxy-7-phosphoheptulonate synthase: aroG (CTDLC_0382).
(2) 2-Dehydro-3-deoxy-D-arabino-heptonate 7-phosphate <=> 3-Dehydroquinate. 2-Dehydro-3-deoxy-D-arabino-heptonate 7-phosphate <=> 3-Dehydroquinate + Orthophosphate (R03083, EC 4.2.3.4). Catalysed by 3-dehydroquinate synthase: aroB (CTDLC_0369).
(3) 3-Dehydroquinate <=> 3-Dehydroshikimate. 3-Dehydroquinate <=> 3-Dehydroshikimate + H2O (R03084, EC 4.2.1.10). Catalysed by 3-dehydroquinate dehydratase / shikimate dehydrogenase: aroDE (CTDLC_0370).
(4) 3-Dehydroshikimate <=> Shikimate. Shikimate + NADP+ <=> 3-Dehydroshikimate + NADPH + H+ (R02413, EC 1.1.1.25). Catalysed by 3-dehydroquinate dehydratase / shikimate dehydrogenase: aroDE.
(5) Shikimate <=> Shikimate 3-phosphate. ATP + Shikimate <=> ADP + Shikimate 3-phosphate (R02412, EC 2.7.1.71). Catalysed by shikimate kinase: aroL (CTDLC_0367).
(6) Shikimate 3-phosphate <=> 5-O-(1-Carboxyvinyl)-3-phosphoshikimate. Phosphoenolpyruvate + Shikimate 3-phosphate <=> Orthophosphate + 5-O-(1-Carboxyvinyl)-3-phosphoshikimate (R03460, EC 2.5.1.19). Catalysed by 3-phosphoshikimate 1-carboxyvinyltransferase: aroA (CTDLC_0366).
(7) 5-O-(1-Carboxyvinyl)-3-phosphoshikimate <=> Chorismate. 5-O-(1-Carboxyvinyl)-3-phosphoshikimate <=> Chorismate + Orthophosphate (R01714, EC 4.2.3.5). Catalysed by chorismate synthase: aroC (CTDLC_0368).

[UDP-MurNAc biosynthesis, Fru-6P => UDP-MurNAc (module M00995, complete in this genome)]
(1) D-Fructose 6-phosphate <=> D-Glucosamine 6-phosphate. L-Glutamine + D-Fructose 6-phosphate <=> L-Glutamate + D-Glucosamine 6-phosphate (R00768, EC 2.6.1.16). Catalysed by glutamine---fructose-6-phosphate transaminase (isomerizing): glmS (CTDLC_0816).
(2) D-Glucosamine 6-phosphate <=> alpha-D-Glucosamine 1-phosphate. alpha-D-Glucosamine 1-phosphate <=> D-Glucosamine 6-phosphate (R02060, EC 5.4.2.10). Catalysed by phosphoglucosamine mutase: glmM (CTDLC_0815).
(3) alpha-D-Glucosamine 1-phosphate <=> N-Acetyl-alpha-D-glucosamine 1-phosphate. Acetyl-CoA + alpha-D-Glucosamine 1-phosphate <=> CoA + N-Acetyl-alpha-D-glucosamine 1-phosphate (R05332, EC 2.3.1.157). Catalysed by bifunctional UDP-N-acetylglucosamine pyrophosphorylase / glucosamine-1-phosphate N-acetyltransferase: glmU (CTDLC_0629).
(4) N-Acetyl-alpha-D-glucosamine 1-phosphate <=> UDP-N-acetyl-alpha-D-glucosamine. UTP + N-Acetyl-alpha-D-glucosamine 1-phosphate <=> Diphosphate + UDP-N-acetyl-alpha-D-glucosamine (R00416, EC 2.7.7.23). Catalysed by UDP-N-acetylglucosamine/UDP-N-acetylgalactosamine diphosphorylase: CTDLC_0715; bifunctional UDP-N-acetylglucosamine pyrophosphorylase / glucosamine-1-phosphate N-acetyltransferase: glmU.
(5) UDP-N-acetyl-alpha-D-glucosamine <=> UDP-N-acetyl-3-(1-carboxyvinyl)-D-glucosamine. Phosphoenolpyruvate + UDP-N-acetyl-alpha-D-glucosamine <=> UDP-N-acetyl-3-(1-carboxyvinyl)-D-glucosamine + Orthophosphate (R00660, EC 2.5.1.7). Catalysed by UDP-N-acetylglucosamine 1-carboxyvinyltransferase: murA (CTDLC_0455).
(6) UDP-N-acetyl-3-(1-carboxyvinyl)-D-glucosamine <=> UDP-N-acetylmuramate. UDP-N-acetylmuramate + NAD+ <=> UDP-N-acetyl-3-(1-carboxyvinyl)-D-glucosamine + NADH + H+ (R03191, EC 1.3.1.98). Catalysed by UDP-N-acetylmuramate dehydrogenase: murB (CTDLC_0831). Alternatively: UDP-N-acetylmuramate + NADP+ <=> UDP-N-acetyl-3-(1-carboxyvinyl)-D-glucosamine + NADPH + H+ (R03192, EC 1.3.1.98). Catalysed by UDP-N-acetylmuramate dehydrogenase: murB.

[Glycolysis, core module involving three-carbon compounds (module M00002, complete in this genome)]
(1) Glycerone phosphate <=> D-Glyceraldehyde 3-phosphate. D-Glyceraldehyde 3-phosphate <=> Glycerone phosphate (R01015, EC 5.3.1.1). Catalysed by triosephosphate isomerase (TIM): tpiA (CTDLC_0328).
(2) D-Glyceraldehyde 3-phosphate <=> 3-Phospho-D-glyceroyl phosphate. D-Glyceraldehyde 3-phosphate + Orthophosphate + NAD+ <=> 3-Phospho-D-glyceroyl phosphate + NADH + H+ (R01061, EC 1.2.1.12). Catalysed by glyceraldehyde 3-phosphate dehydrogenase (phosphorylating): gapA (CTDLC_0505).
(3) 3-Phospho-D-glyceroyl phosphate <=> 3-Phospho-D-glycerate. ATP + 3-Phospho-D-glycerate <=> ADP + 3-Phospho-D-glyceroyl phosphate (R01512, EC 2.7.2.3). Catalysed by phosphoglycerate kinase: pgk (CTDLC_0693).
(4) 3-Phospho-D-glycerate <=> 2-Phospho-D-glycerate. 2-Phospho-D-glycerate <=> 3-Phospho-D-glycerate (R01518, EC 5.4.2.11). Catalysed by 2,3-bisphosphoglycerate-dependent phosphoglycerate mutase: pgm (CTDLC_0722).
(5) 2-Phospho-D-glycerate <=> Phosphoenolpyruvate. 2-Phospho-D-glycerate <=> Phosphoenolpyruvate + H2O (R00658, EC 4.2.1.11). Catalysed by enolase 1/2/3: eno (CTDLC_0587).
(6) Phosphoenolpyruvate <=> Pyruvate. ATP + Pyruvate <=> ADP + Phosphoenolpyruvate (R00200, EC 2.7.1.40). Catalysed by pyruvate kinase: pykF (CTDLC_0332).

[Pyrimidine ribonucleotide biosynthesis, UMP => UDP/UTP,CDP/CTP (module M00052, complete in this genome)]
(1) UMP <=> UDP. ATP + UMP <=> ADP + UDP (R00158, EC 2.7.4.22). Catalysed by uridylate kinase: pyrH (CTDLC_0678).
(2) UDP <=> UTP. ATP + UDP <=> ADP + UTP (R00156, EC 2.7.4.6). Catalysed by nucleoside-diphosphate kinase: ndk.
(3) UTP <=> CTP. ATP + UTP + Ammonia <=> ADP + Orthophosphate + CTP (R00571, EC 6.3.4.2). Catalysed by CTP synthase: pyrG (CTDLC_0183). Alternatively: ATP + UTP + L-Glutamine + H2O <=> ADP + Orthophosphate + CTP + L-Glutamate (R00573, EC 6.3.4.2). Catalysed by CTP synthase: pyrG.
(4) CTP <=> CDP. ATP + CDP <=> ADP + CTP (R00570, EC 2.7.4.6). Catalysed by nucleoside-diphosphate kinase: ndk.

[Citrate cycle, second carbon oxidation, 2-oxoglutarate => oxaloacetate (module M00011, complete in this genome)]
(1) 2-Oxoglutarate + Enzyme N6-(lipoyl)lysine => [Dihydrolipoyllysine-residue succinyltransferase] S-succinyldihydrolipoyllysine. 2-Oxoglutarate + Thiamin diphosphate <=> 3-Carboxy-1-hydroxypropyl-ThPP + CO2 (R00621, EC 1.2.4.2). Catalysed by 2-oxoglutarate dehydrogenase E1 component: sucA (CTDLC_0054). Then: 3-Carboxy-1-hydroxypropyl-ThPP + Enzyme N6-(lipoyl)lysine <=> [Dihydrolipoyllysine-residue succinyltransferase] S-succinyldihydrolipoyllysine + Thiamin diphosphate (R03316, EC 1.2.4.2). Catalysed by 2-oxoglutarate dehydrogenase E1 component: sucA. Alternatively: 2-Oxoglutarate + Enzyme N6-(lipoyl)lysine <=> [Dihydrolipoyllysine-residue succinyltransferase] S-succinyldihydrolipoyllysine + CO2 (R01700, EC 1.2.4.2). Catalysed by 2-oxoglutarate dehydrogenase E1 component: sucA.
(2) [Dihydrolipoyllysine-residue succinyltransferase] S-succinyldihydrolipoyllysine => Succinyl-CoA + Enzyme N6-(dihydrolipoyl)lysine. Succinyl-CoA + Enzyme N6-(dihydrolipoyl)lysine <=> CoA + [Dihydrolipoyllysine-residue succinyltransferase] S-succinyldihydrolipoyllysine (R02570, EC 2.3.1.61). Catalysed by 2-oxoglutarate dehydrogenase E2 component (dihydrolipoamide succinyltransferase): sucB_1 (CTDLC_0055), sucB_2 (CTDLC_0400).
(3) Enzyme N6-(dihydrolipoyl)lysine <=> Enzyme N6-(lipoyl)lysine. Enzyme N6-(dihydrolipoyl)lysine + NAD+ <=> Enzyme N6-(lipoyl)lysine + NADH + H+ (R07618, EC 1.8.1.4). Catalysed by dihydrolipoyl dehydrogenase: lpdA (CTDLC_0557).
(4) Succinyl-CoA <=> Succinate. ATP + Succinate + CoA <=> ADP + Orthophosphate + Succinyl-CoA (R00405, EC 6.2.1.5). Catalysed by succinyl-CoA synthetase alpha subunit: sucD (CTDLC_0822); succinyl-CoA synthetase beta subunit: sucC (CTDLC_0821).
(5) Succinate <=> Fumarate. Quinone + Succinate <=> Hydroquinone + Fumarate (R02164, EC 1.3.5.1). Catalysed by succinate dehydrogenase flavoprotein subunit: sdhA (CTDLC_0592); succinate dehydrogenase iron-sulfur subunit: sdhB (CTDLC_0591); succinate dehydrogenase cytochrome b subunit: sdhC (CTDLC_0593).
(6) Fumarate <=> (S)-Malate. (S)-Malate <=> Fumarate + H2O (R01082, EC 4.2.1.2). Catalysed by fumarate hydratase, class II: fumC (CTDLC_0855).
(7) (S)-Malate <=> Oxaloacetate. (S)-Malate + NAD+ <=> Oxaloacetate + NADH + H+ (R00342, EC 1.1.1.37). Catalysed by malate dehydrogenase: mdhC (CTDLC_0376).

[Fatty acid biosynthesis, initiation (module M00082, complete in this genome)]
(1) Acetyl-CoA <=> Malonyl-CoA. ATP + Acetyl-CoA + HCO3- <=> ADP + Orthophosphate + Malonyl-CoA (R00742, EC 6.4.1.2). Catalysed by acetyl-CoA carboxylase, biotin carboxylase subunit: accC (CTDLC_0124); acetyl-CoA carboxylase carboxyl transferase subunit alpha: accA (CTDLC_0265); acetyl-CoA carboxylase carboxyl transferase subunit beta: accD (CTDLC_0293); acetyl-CoA carboxylase biotin carboxyl carrier protein: accB (CTDLC_0123).
(2) Malonyl-CoA <=> Malonyl-[acyl-carrier protein]. Malonyl-CoA + Acyl-carrier protein <=> CoA + Malonyl-[acyl-carrier protein] (R01626, EC 2.3.1.39). Catalysed by [acyl-carrier-protein] S-malonyltransferase: fabD (CTDLC_0238).
(3) From the substrate of step 1: Acetyl-CoA <=> Acetyl-[acyl-carrier protein]. Reaction R01624. No gene is listed for this step.
(4) Acetyl-[acyl-carrier protein] + Malonyl-[acyl-carrier protein] <=> Acetoacetyl-[acp]. Reaction R04355 (fabF), as in step 1 of module M00083.
Alternative to steps 3-4: Acetyl-CoA + Malonyl-[acyl-carrier protein] <=> Acetoacetyl-[acp]. Acetyl-CoA + Malonyl-[acyl-carrier protein] <=> Acetoacetyl-[acp] + CoA + CO2 (R10707, EC 2.3.1.180). Catalysed by 3-oxoacyl-[acyl-carrier-protein] synthase III: fabH (CTDLC_0239).

[Phosphatidylethanolamine (PE) biosynthesis, PA => PS => PE (module M00093, complete in this genome)]
(1) Phosphatidate <=> CDP-diacylglycerol. CTP + Phosphatidate <=> Diphosphate + CDP-diacylglycerol (R01799, EC 2.7.7.41). Catalysed by phosphatidate cytidylyltransferase: cdsA (CTDLC_0451).
(2) CDP-diacylglycerol <=> Phosphatidylserine. CDP-diacylglycerol + L-Serine <=> CMP + Phosphatidylserine (R01800, EC 2.7.8.8). Catalysed by CDP-diacylglycerol---serine O-phosphatidyltransferase: pssA (CTDLC_0826).
(3) Phosphatidylserine <=> Phosphatidylethanolamine. Phosphatidylserine <=> Phosphatidylethanolamine + CO2 (R02055, EC 4.1.1.65). Catalysed by phosphatidylserine decarboxylase: psdD (CTDLC_0699).

[Glycogen biosynthesis, glucose-1P => glycogen/starch (module M00854, complete in this genome)]
(1) D-Glucose 1-phosphate <=> UDP-glucose. Reaction R00289. No gene is listed for this step.
(2) UDP-glucose <=> Amylose. Reaction R00292. No gene is listed for this step.
(3) From the substrate of step 1: D-Glucose 1-phosphate <=> ADP-glucose. ATP + D-Glucose 1-phosphate <=> Diphosphate + ADP-glucose (R00948, EC 2.7.7.27). Catalysed by glucose-1-phosphate adenylyltransferase: glgC (CTDLC_0489).
(4) ADP-glucose <=> Amylose. ADP-glucose + Amylose <=> ADP + Amylose (R02421, EC 2.4.1.21). Catalysed by starch synthase: glgA (CTDLC_0798).
(5) Amylose <=> Starch (R02110, EC 2.4.1.18). Catalysed by 1,4-alpha-glucan branching enzyme: glgB (CTDLC_0866).

[Reductive pentose phosphate cycle (Calvin cycle) (module M00165, partly present)]
(1) CO2 + D-Ribulose 1,5-bisphosphate <=> 3-Phospho-D-glycerate. Reaction R00024. No gene is listed for this step.
(2) 3-Phospho-D-glycerate <=> 3-Phospho-D-glyceroyl phosphate. Reaction R01512 (pgk), as in step 3 of module M00002.
(3) 3-Phospho-D-glyceroyl phosphate <=> D-Glyceraldehyde 3-phosphate. Reaction R01061 (gapA), as in step 2 of module M00002.
(4) D-Glyceraldehyde 3-phosphate <=> Glycerone phosphate. Reaction R01015 (tpiA), as in step 1 of module M00002.
